One subsystem of AGORA2 Escherichia coli 96 0428, a genome-scale metabolic model of Escherichia coli 96 0428, version 2.01: 21 reactions and 22 genes.

1. Lysine biosynthesis AAA pathway 2/AcetylCoA to Lysine
   N2-Acetyl-L-aminoadipyl-delta-phosphate + NADPH -> N2-Acetyl-L-aminoadipate semialdehyde + NADP+ + phosphate  (cytosol)
   Genes: BE38_RS04600 or WP_000799956.1

2. N2-(D-1-carboxylethyl)-L-lysine:NADP+ oxidoreductase (L-lysine-forming)
   H2O + Lysopine + NADP+ <-> H+ + L-lysine + NADPH + Pyruvate  (cytosol)
   Genes: BE38_RS21140 or WP_001301911.1

3. Lysine 2,3-aminomutase (EC 5.4.3.2)
   L-lysine <-> (3S)-3,6-Diaminohexanoate  (cytosol)
   Genes: BE38_RS00600

4. lysine decarboxylase, EC 4.1.1.18
   H+ + L-lysine -> 1,5-Diaminopentane + CO2  (cytosol)
   Genes: (WP_000978640.1 or WP_001295380.1) or BE38_RS00675 or BE38_RS22255

5. Cadaverine aminotranferase
   1,5-Diaminopentane + 2-Oxoglutarate -> L-glutamate + H2O + H+ + Piperideine  (cytosol)

6. 5-aminopentanoate:2-oxoglutarate aminotransferase, EC 2.6.1.48
   5-Aminopentanoate + 2-Oxoglutarate <-> L-glutamate + 5-Oxopentanoate  (cytosol)

7. succinyldiaminopimelate transaminase, EC 2.6.1.17
   2-Oxoglutarate + N-Succinyl-LL-2,6-diaminoheptanedioate <-> L-glutamate + N-Succinyl-2-L-amino-6-oxoheptanedioate  (cytosol)
   Genes: 1005410.3.4155_8.peg

8. glutarate-semialdehyde:NAD+ oxidoreductase, EC 1.2.1.20
   H2O + NAD+ + 5-Oxopentanoate <-> Glutarate + 2 H+ + NADH  (cytosol)

9. glutaryl-CoA synthetase, EC 6.2.1.6
   ATP + CoA + Glutarate -> ADP + glutaryl-CoA(5-) + phosphate  (cytosol)

10. Piperideine dehydrogenase, EC 1.5.1
   2 H2O + NAD+ + Piperideine -> 5-Aminopentanoate + H+ + NADH  (cytosol)

11. Lysine racemase
   L-lysine <-> D-lysine  (cytosol)
   Genes: BE38_RS02135 or BE38_RS09655

12. D-2,6-Diaminohexanoic acid 5,6-aminomutase
   D-lysine <-> 2,5-Diaminohexanoate  (cytosol)
   Genes: WP_000045277.1

13. 4-hydroxy-tetrahydrodipicolinate synthase
   L-Aspartate 4-semialdehyde + Pyruvate <-> 4-hydroxy-tetrahydrodipicolinate + H2O + H+  (cytosol)
   Genes: 1005410.3.3261.peg

14. 4-hydroxy-tetrahydrodipicolinate reductase
   4-hydroxy-tetrahydrodipicolinate + H+ + NADH <-> H2O + NAD+ + 2,3,4,5-Tetrahydrodipicolinate  (cytosol)
   Genes: 1005410.3.249.peg

15. tetrahydrodipicolinate succinylase, EC 2.3.1.117
   H2O + Succinyl-CoA + 2,3,4,5-Tetrahydrodipicolinate -> CoA + N-Succinyl-2-L-amino-6-oxoheptanedioate  (cytosol)
   Genes: 1005410.3.390.peg

16. N-acetyl-L,L-diaminopimelate deacetylase, EC 3.5.1.47
   H2O + N6-Acetyl-LL-2,6-diaminoheptanedioate <-> LL-2,6-Diaminoheptanedioate + Acetate  (cytosol)
   Genes: 1005410.3.4725_17.peg

17. diaminopimelate epimerase, EC 5.1.1.7
   LL-2,6-Diaminoheptanedioate <-> meso-2,6-Diaminoheptanedioate  (cytosol)
   Genes: BE38_RS02315 or WP_001160654.1

18. diaminopimelate decarboxylase, EC 4.1.1.20
   meso-2,6-Diaminoheptanedioate + H+ -> CO2 + L-lysine  (cytosol)
   Genes: 1005410.3.2947_21.peg

19. HMR 6975, EC 2.1.1.43
   S-Adenosyl-L-methionine + Peptidyl-L-lysine -> Protein N6-Methyl-L-Lysine + S-Adenosyl-L-homocysteine  (cytosol)
   Genes: BE38_RS10185

20. S-Adenosyl-L-Methionine:Cytochrome-C-L-Lysine N6-Methyltransferase, EC 2.1.1.43
   Protein N6-Methyl-L-Lysine + S-Adenosyl-L-methionine -> Protein N6,N6-dimethyl-L-lysine + S-Adenosyl-L-homocysteine  (cytosol)
   Genes: BE38_RS10185

21. succinyl-diaminopimelate desuccinylase, EC 3.5.1.18
   H2O + N-Succinyl-LL-2,6-diaminoheptanedioate -> LL-2,6-Diaminoheptanedioate + Succinate  (cytosol)
   Genes: 1005410.3.3254.peg

Subsystem: Lysine metabolism